Isolated in Homo sapiens (part 2 of 2)
Subsystem of ecModel_batch (SysBioChalmers/EnzymeConstrained_humanModels), a genome-scale metabolic model of Homo sapiens. It holds 370 reactions and 365 genes.

174. (No94) (HMR_9577No94)
   pmet_HMR_9577 [cytosol] + 0.00028345 prot_Q16539 [extracellular] -> ADP [cytosol] + phosphoprotein [cytosol]
   Genes: MAPK14

175. (No95) (HMR_9577No95)
   pmet_HMR_9577 [cytosol] + 1.7361 prot_Q15208 [extracellular] -> ADP [cytosol] + phosphoprotein [cytosol]
   Genes: STK38

176. (No96) (HMR_9577No96)
   pmet_HMR_9577 [cytosol] + 1.7361 prot_Q9UPZ9 [extracellular] -> ADP [cytosol] + phosphoprotein [cytosol]
   Genes: CILK1

177. (No97) (HMR_9577No97)
   pmet_HMR_9577 [cytosol] + 1.7361 prot_Q13523 [extracellular] -> ADP [cytosol] + phosphoprotein [cytosol]
   Genes: PRP4K

178. (No98) (HMR_9577No98)
   5.291e-05 prot_P33981 [extracellular] + pmet_HMR_9577 [cytosol] -> ADP [cytosol] + phosphoprotein [cytosol]
   Genes: TTK

179. (No99) (HMR_9577No99)
   pmet_HMR_9577 [cytosol] + 2.1368e-06 prot_Q9Y5P4 [extracellular] -> ADP [cytosol] + phosphoprotein [cytosol]
   Genes: CERT1

180. (No100) (HMR_9577No100)
   5.291e-05 prot_Q9HAZ1 [extracellular] + pmet_HMR_9577 [cytosol] -> ADP [cytosol] + phosphoprotein [cytosol]
   Genes: CLK4

181. (No101) (HMR_9577No101)
   pmet_HMR_9577 [cytosol] + 1.7361 prot_P48729 [extracellular] -> ADP [cytosol] + phosphoprotein [cytosol]
   Genes: CSNK1A1

182. (No102) (HMR_9577No102)
   pmet_HMR_9577 [cytosol] + 2.1368e-06 prot_P13861 [extracellular] -> ADP [cytosol] + phosphoprotein [cytosol]
   Genes: PRKAR2A

183. (No103) (HMR_9577No103)
   pmet_HMR_9577 [cytosol] + 1.7361 prot_Q8NG66 [extracellular] -> ADP [cytosol] + phosphoprotein [cytosol]
   Genes: NEK11

184. (No104) (HMR_9577No104)
   pmet_HMR_9577 [cytosol] + 1.7361 prot_Q16644 [extracellular] -> ADP [cytosol] + phosphoprotein [cytosol]
   Genes: MAPKAPK3

185. (No105) (HMR_9577No105)
   pmet_HMR_9577 [cytosol] + 1.7361 prot_P51957 [extracellular] -> ADP [cytosol] + phosphoprotein [cytosol]
   Genes: NEK4

186. (No106) (HMR_9577No106)
   pmet_HMR_9577 [cytosol] + 2.8058e-05 prot_Q04771 [extracellular] -> ADP [cytosol] + phosphoprotein [cytosol]
   Genes: ACVR1

187. (No107) (HMR_9577No107)
   pmet_HMR_9577 [cytosol] + 5.0505e-06 prot_O75716 [extracellular] -> ADP [cytosol] + phosphoprotein [cytosol]
   Genes: STK16

188. (No108) (HMR_9577No108)
   pmet_HMR_9577 [cytosol] + 1.7361 prot_Q96RG2 [extracellular] -> ADP [cytosol] + phosphoprotein [cytosol]
   Genes: PASK

189. (No109) (HMR_9577No109)
   pmet_HMR_9577 [cytosol] + 1.7361 prot_O00506 [extracellular] -> ADP [cytosol] + phosphoprotein [cytosol]
   Genes: STK25

190. (No110) (HMR_9577No110)
   pmet_HMR_9577 [cytosol] + 2.8058e-05 prot_O94806 [extracellular] -> ADP [cytosol] + phosphoprotein [cytosol]
   Genes: PRKD3

191. (No111) (HMR_9577No111)
   pmet_HMR_9577 [cytosol] + 1.7361 prot_Q2M2I8 [extracellular] -> ADP [cytosol] + phosphoprotein [cytosol]
   Genes: AAK1

192. (No112) (HMR_9577No112)
   pmet_HMR_9577 [cytosol] + 1.7361 prot_Q9Y243 [extracellular] -> ADP [cytosol] + phosphoprotein [cytosol]
   Genes: AKT3

193. (No113) (HMR_9577No113)
   pmet_HMR_9577 [cytosol] + 0.00099206 prot_Q07002 [extracellular] -> ADP [cytosol] + phosphoprotein [cytosol]
   Genes: CDK18

194. (No114) (HMR_9577No114)
   pmet_HMR_9577 [cytosol] + 1.7361 prot_P51955 [extracellular] -> ADP [cytosol] + phosphoprotein [cytosol]
   Genes: NEK2

195. (No115) (HMR_9577No115)
   pmet_HMR_9577 [cytosol] + 1.7361 prot_Q15418 [extracellular] -> ADP [cytosol] + phosphoprotein [cytosol]
   Genes: RPS6KA1

196. (No116) (HMR_9577No116)
   pmet_HMR_9577 [cytosol] + 1.7361 prot_Q15831 [extracellular] -> ADP [cytosol] + phosphoprotein [cytosol]
   Genes: STK11

197. (No117) (HMR_9577No117)
   pmet_HMR_9577 [cytosol] + 1.7361 prot_O00141 [extracellular] -> ADP [cytosol] + phosphoprotein [cytosol]
   Genes: SGK1

198. (No118) (HMR_9577No118)
   pmet_HMR_9577 [cytosol] + 1.7361 prot_Q9HC98 [extracellular] -> ADP [cytosol] + phosphoprotein [cytosol]
   Genes: NEK6

199. (No119) (HMR_9577No119)
   pmet_HMR_9577 [cytosol] + 1.7361 prot_Q8TD19 [extracellular] -> ADP [cytosol] + phosphoprotein [cytosol]
   Genes: NEK9

200. (No120) (HMR_9577No120)
   pmet_HMR_9577 [cytosol] + 1.7361 prot_Q96GX5 [extracellular] -> ADP [cytosol] + phosphoprotein [cytosol]
   Genes: MASTL

201. (No121) (HMR_9577No121)
   pmet_HMR_9577 [cytosol] + 2.8058e-05 prot_P27037 [extracellular] -> ADP [cytosol] + phosphoprotein [cytosol]
   Genes: ACVR2A

202. (No122) (HMR_9577No122)
   pmet_HMR_9577 [cytosol] + 1.7361 prot_O14578 [extracellular] -> ADP [cytosol] + phosphoprotein [cytosol]
   Genes: CIT

203. (No123) (HMR_9577No123)
   pmet_HMR_9577 [cytosol] + 2.8058e-05 prot_Q16512 [extracellular] -> ADP [cytosol] + phosphoprotein [cytosol]
   Genes: PKN1

204. (No124) (HMR_9577No124)
   pmet_HMR_9577 [cytosol] + 0.00099206 prot_P24941 [extracellular] -> ADP [cytosol] + phosphoprotein [cytosol]
   Genes: CDK2

205. (No125) (HMR_9577No125)
   pmet_HMR_9577 [cytosol] + 1.7361 prot_Q9BRS2 [extracellular] -> ADP [cytosol] + phosphoprotein [cytosol]
   Genes: RIOK1

206. (No126) (HMR_9577No126)
   pmet_HMR_9577 [cytosol] + 2.1368e-06 prot_P35269 [extracellular] -> ADP [cytosol] + phosphoprotein [cytosol]
   Genes: GTF2F1

207. (No127) (HMR_9577No127)
   pmet_HMR_9577 [cytosol] + 1.7361 prot_Q8TDR2 [extracellular] -> ADP [cytosol] + phosphoprotein [cytosol]
   Genes: STK35

208. (No128) (HMR_9577No128)
   pmet_HMR_9577 [cytosol] + 1.7361 prot_Q96J92 [extracellular] -> ADP [cytosol] + phosphoprotein [cytosol]
   Genes: WNK4

209. (No129) (HMR_9577No129)
   pmet_HMR_9577 [cytosol] + 2.8058e-05 prot_P05129 [extracellular] -> ADP [cytosol] + phosphoprotein [cytosol]
   Genes: PRKCG

210. (No130) (HMR_9577No130)
   0.003268 prot_P36507 [extracellular] + pmet_HMR_9577 [cytosol] -> ADP [cytosol] + phosphoprotein [cytosol]
   Genes: MAP2K2

211. (No131) (HMR_9577No131)
   5.291e-05 prot_Q92630 [extracellular] + pmet_HMR_9577 [cytosol] -> ADP [cytosol] + phosphoprotein [cytosol]
   Genes: DYRK2

212. (No132) (HMR_9577No132)
   pmet_HMR_9577 [cytosol] + 1.7361 prot_Q99640 [extracellular] -> ADP [cytosol] + phosphoprotein [cytosol]
   Genes: PKMYT1

213. (No133) (HMR_9577No133)
   pmet_HMR_9577 [cytosol] + 1.7361 prot_Q9P2K8 [extracellular] -> ADP [cytosol] + phosphoprotein [cytosol]
   Genes: EIF2AK4

214. (No134) (HMR_9577No134)
   pmet_HMR_9577 [cytosol] + 2.1368e-06 prot_P14314 [extracellular] -> ADP [cytosol] + phosphoprotein [cytosol]
   Genes: PRKCSH

215. (No135) (HMR_9577No135)
   pmet_HMR_9577 [cytosol] + 1.7361 prot_O96013 [extracellular] -> ADP [cytosol] + phosphoprotein [cytosol]
   Genes: PAK4

216. (No136) (HMR_9577No136)
   pmet_HMR_9577 [cytosol] + 0.0010684 prot_Q02779 [extracellular] -> ADP [cytosol] + phosphoprotein [cytosol]
   Genes: MAP3K10

217. (No137) (HMR_9577No137)
   pmet_HMR_9577 [cytosol] + 1.7361 prot_O95835 [extracellular] -> ADP [cytosol] + phosphoprotein [cytosol]
   Genes: LATS1

218. (No138) (HMR_9577No138)
   pmet_HMR_9577 [cytosol] + 2.1368e-06 prot_O43741 [extracellular] -> ADP [cytosol] + phosphoprotein [cytosol]
   Genes: PRKAB2

219. (No139) (HMR_9577No139)
   pmet_HMR_9577 [cytosol] + 1.7361 prot_Q13131 [extracellular] -> ADP [cytosol] + phosphoprotein [cytosol]
   Genes: PRKAA1

220. (No140) (HMR_9577No140)
   pmet_HMR_9577 [cytosol] + 5.291e-05 prot_Q6XUX3 [extracellular] -> ADP [cytosol] + phosphoprotein [cytosol]
   Genes: DSTYK

221. (No141) (HMR_9577No141)
   pmet_HMR_9577 [cytosol] + 1.7361 prot_P78368 [extracellular] -> ADP [cytosol] + phosphoprotein [cytosol]
   Genes: CSNK1G2

222. (No142) (HMR_9577No142)
   pmet_HMR_9577 [cytosol] + 0.00099206 prot_P50613 [extracellular] -> ADP [cytosol] + phosphoprotein [cytosol]
   Genes: CDK7

223. (No143) (HMR_9577No143)
   pmet_HMR_9577 [cytosol] + 2.1368e-06 prot_O43187 [extracellular] -> ADP [cytosol] + phosphoprotein [cytosol]
   Genes: IRAK2

224. (No144) (HMR_9577No144)
   pmet_HMR_9577 [cytosol] + 2.8058e-05 prot_Q14012 [extracellular] -> ADP [cytosol] + phosphoprotein [cytosol]
   Genes: CAMK1

225. (No145) (HMR_9577No145)
   pmet_HMR_9577 [cytosol] + 1.7361 prot_O75116 [extracellular] -> ADP [cytosol] + phosphoprotein [cytosol]
   Genes: ROCK2

226. (No146) (HMR_9577No146)
   pmet_HMR_9577 [cytosol] + 1.7361 prot_Q9P289 [extracellular] -> ADP [cytosol] + phosphoprotein [cytosol]
   Genes: STK26

227. (No147) (HMR_9577No147)
   pmet_HMR_9577 [cytosol] + 1.7361 prot_Q9H2K8 [extracellular] -> ADP [cytosol] + phosphoprotein [cytosol]
   Genes: TAOK3

228. (No148) (HMR_9577No148)
   pmet_HMR_9577 [cytosol] + 1.7361 prot_P78362 [extracellular] -> ADP [cytosol] + phosphoprotein [cytosol]
   Genes: SRPK2

229. (No149) (HMR_9577No149)
   pmet_HMR_9577 [cytosol] + 0.0010684 prot_O43318 [extracellular] -> ADP [cytosol] + phosphoprotein [cytosol]
   Genes: MAP3K7

230. (No150) (HMR_9577No150)
   pmet_HMR_9577 [cytosol] + 0.00099206 prot_P11802 [extracellular] -> ADP [cytosol] + phosphoprotein [cytosol]
   Genes: CDK4

231. (No151) (HMR_9577No151)
   pmet_HMR_9577 [cytosol] + 2.8058e-05 prot_P36896 [extracellular] -> ADP [cytosol] + phosphoprotein [cytosol]
   Genes: ACVR1B

232. (No152) (HMR_9577No152)
   pmet_HMR_9577 [cytosol] + 1.7361 prot_P51956 [extracellular] -> ADP [cytosol] + phosphoprotein [cytosol]
   Genes: NEK3

233. (No153) (HMR_9577No153)
   pmet_HMR_9577 [cytosol] + 1.7361 prot_Q96S38 [extracellular] -> ADP [cytosol] + phosphoprotein [cytosol]
   Genes: RPS6KC1

234. (No154) (HMR_9577No154)
   pmet_HMR_9577 [cytosol] + 0.00099206 prot_P50750 [extracellular] -> ADP [cytosol] + phosphoprotein [cytosol]
   Genes: CDK9

235. (No155) (HMR_9577No155)
   pmet_HMR_9577 [cytosol] + 1.7361 prot_P11309 [extracellular] -> ADP [cytosol] + phosphoprotein [cytosol]
   Genes: PIM1

236. (No156) (HMR_9577No156)
   pmet_HMR_9577 [cytosol] + 1.7361 prot_Q13546 [extracellular] -> ADP [cytosol] + phosphoprotein [cytosol]
   Genes: RIPK1

237. (No157) (HMR_9577No157)
   pmet_HMR_9577 [cytosol] + 1.7361 prot_Q96PY6 [extracellular] -> ADP [cytosol] + phosphoprotein [cytosol]
   Genes: NEK1

238. (No158) (HMR_9577No158)
   0.003268 prot_Q13163 [extracellular] + pmet_HMR_9577 [cytosol] -> ADP [cytosol] + phosphoprotein [cytosol]
   Genes: MAP2K5

239. (No159) (HMR_9577No159)
   pmet_HMR_9577 [cytosol] + 1.7361 prot_Q9NQU5 [extracellular] -> ADP [cytosol] + phosphoprotein [cytosol]
   Genes: ENSG00000137843

240. (No160) (HMR_9577No160)
   pmet_HMR_9577 [cytosol] + 1.7361 prot_Q9NSY1 [extracellular] -> ADP [cytosol] + phosphoprotein [cytosol]
   Genes: BMP2K

241. (No161) (HMR_9577No161)
   pmet_HMR_9577 [cytosol] + 0.0010684 prot_Q12852 [extracellular] -> ADP [cytosol] + phosphoprotein [cytosol]
   Genes: MAP3K12

242. (No162) (HMR_9577No162)
   pmet_HMR_9577 [cytosol] + 1.7361 prot_Q6SA08 [extracellular] -> ADP [cytosol] + phosphoprotein [cytosol]
   Genes: TSSK4

243. (No163) (HMR_9577No163)
   pmet_HMR_9577 [cytosol] + 1.7361 prot_Q6PHR2 [extracellular] -> ADP [cytosol] + phosphoprotein [cytosol]
   Genes: ULK3

244. (No164) (HMR_9577No164)
   pmet_HMR_9577 [cytosol] + 1.7361 prot_O15530 [extracellular] -> ADP [cytosol] + phosphoprotein [cytosol]
   Genes: PDPK1

245. (No165) (HMR_9577No165)
   pmet_HMR_9577 [cytosol] + 1.7361 prot_Q8N4C8 [extracellular] -> ADP [cytosol] + phosphoprotein [cytosol]
   Genes: MINK1

246. (No166) (HMR_9577No166)
   pmet_HMR_9577 [cytosol] + 1.7361 prot_P48730 [extracellular] -> ADP [cytosol] + phosphoprotein [cytosol]
   Genes: CSNK1D

247. (No167) (HMR_9577No167)
   pmet_HMR_9577 [cytosol] + 1.7361 prot_P31749 [extracellular] -> ADP [cytosol] + phosphoprotein [cytosol]
   Genes: AKT1

248. (No168) (HMR_9577No168)
   pmet_HMR_9577 [cytosol] + 0.020042 prot_O00444 [extracellular] -> ADP [cytosol] + phosphoprotein [cytosol]
   Genes: PLK4

249. (No169) (HMR_9577No169)
   pmet_HMR_9577 [cytosol] + 0.0010684 prot_O95382 [extracellular] -> ADP [cytosol] + phosphoprotein [cytosol]
   Genes: MAP3K6

250. (No170) (HMR_9577No170)
   pmet_HMR_9577 [cytosol] + 1.4172e-05 prot_P22694 [extracellular] -> ADP [cytosol] + phosphoprotein [cytosol]
   Genes: PRKACB

251. (No171) (HMR_9577No171)
   5.291e-05 prot_O43781 [extracellular] + pmet_HMR_9577 [cytosol] -> ADP [cytosol] + phosphoprotein [cytosol]
   Genes: DYRK3

252. (No172) (HMR_9577No172)
   pmet_HMR_9577 [cytosol] + 0.0010684 prot_Q5TCX8 [extracellular] -> ADP [cytosol] + phosphoprotein [cytosol]
   Genes: MAP3K21

253. (No173) (HMR_9577No173)
   pmet_HMR_9577 [cytosol] + 1.7361 prot_Q5VT25 [extracellular] -> ADP [cytosol] + phosphoprotein [cytosol]
   Genes: CDC42BPA

254. (No174) (HMR_9577No174)
   pmet_HMR_9577 [cytosol] + 2.8058e-05 prot_Q13557 [extracellular] -> ADP [cytosol] + phosphoprotein [cytosol]
   Genes: CAMK2D

255. (No175) (HMR_9577No175)
   pmet_HMR_9577 [cytosol] + 0.020042 prot_Q9NYY3 [extracellular] -> ADP [cytosol] + phosphoprotein [cytosol]
   Genes: PLK2

256. (No176) (HMR_9577No176)
   pmet_HMR_9577 [cytosol] + 1.7361 prot_Q86UE8 [extracellular] -> ADP [cytosol] + phosphoprotein [cytosol]
   Genes: TLK2

257. (No177) (HMR_9577No177)
   pmet_HMR_9577 [cytosol] + 1.7361 prot_O14936 [extracellular] -> ADP [cytosol] + phosphoprotein [cytosol]
   Genes: CASK

258. (No178) (HMR_9577No178)
   pmet_HMR_9577 [cytosol] + 1.7361 prot_P21675 [extracellular] -> ADP [cytosol] + phosphoprotein [cytosol]
   Genes: TAF1

259. (No179) (HMR_9577No179)
   pmet_HMR_9577 [cytosol] + 2.8058e-05 prot_Q13555 [extracellular] -> ADP [cytosol] + phosphoprotein [cytosol]
   Genes: CAMK2G

260. (No180) (HMR_9577No180)
   pmet_HMR_9577 [cytosol] + 1.7361 prot_Q13153 [extracellular] -> ADP [cytosol] + phosphoprotein [cytosol]
   Genes: PAK1

261. (No181) (HMR_9577No181)
   pmet_HMR_9577 [cytosol] + 1.7361 prot_Q13315 [extracellular] -> ADP [cytosol] + phosphoprotein [cytosol]
   Genes: ATM

262. (No182) (HMR_9577No182)
   pmet_HMR_9577 [cytosol] + 1.7361 prot_O14757 [extracellular] -> ADP [cytosol] + phosphoprotein [cytosol]
   Genes: CHEK1

263. (No183) (HMR_9577No183)
   pmet_HMR_9577 [cytosol] + 1.7361 prot_Q9UL54 [extracellular] -> ADP [cytosol] + phosphoprotein [cytosol]
   Genes: TAOK2

264. (No184) (HMR_9577No184)
   pmet_HMR_9577 [cytosol] + 1.7361 prot_Q9NRM7 [extracellular] -> ADP [cytosol] + phosphoprotein [cytosol]
   Genes: LATS2

265. (No185) (HMR_9577No185)
   pmet_HMR_9577 [cytosol] + 1.7361 prot_Q9Y6M4 [extracellular] -> ADP [cytosol] + phosphoprotein [cytosol]
   Genes: CSNK1G3

266. (No186) (HMR_9577No186)
   pmet_HMR_9577 [cytosol] + 1.7361 prot_Q8TDX7 [extracellular] -> ADP [cytosol] + phosphoprotein [cytosol]
   Genes: NEK7

267. (No187) (HMR_9577No187)
   pmet_HMR_9577 [cytosol] + 1.7361 prot_Q8TAS1 [extracellular] -> ADP [cytosol] + phosphoprotein [cytosol]
   Genes: UHMK1

268. (No188) (HMR_9577No188)
   pmet_HMR_9577 [cytosol] + 2.8058e-05 prot_Q16566 [extracellular] -> ADP [cytosol] + phosphoprotein [cytosol]
   Genes: CAMK4

269. (No189) (HMR_9577No189)
   pmet_HMR_9577 [cytosol] + 1.7361 prot_Q9NY57 [extracellular] -> ADP [cytosol] + phosphoprotein [cytosol]
   Genes: STK32B

270. (No190) (HMR_9577No190)
   pmet_HMR_9577 [cytosol] + 2.8058e-05 prot_P17252 [extracellular] -> ADP [cytosol] + phosphoprotein [cytosol]
   Genes: PRKCA

271. (No191) (HMR_9577No191)
   pmet_HMR_9577 [cytosol] + 1.7361 prot_Q38SD2 [extracellular] -> ADP [cytosol] + phosphoprotein [cytosol]
   Genes: LRRK1

272. (No192) (HMR_9577No192)
   pmet_HMR_9577 [cytosol] + 1.7361 prot_Q9UKE5 [extracellular] -> ADP [cytosol] + phosphoprotein [cytosol]
   Genes: TNIK

273. (No193) (HMR_9577No193)
   pmet_HMR_9577 [cytosol] + 0.00099206 prot_Q8IZL9 [extracellular] -> ADP [cytosol] + phosphoprotein [cytosol]
   Genes: CDK20

274. (No194) (HMR_9577No194)
   pmet_HMR_9577 [cytosol] + 1.7361 prot_O60566 [extracellular] -> ADP [cytosol] + phosphoprotein [cytosol]
   Genes: BUB1B

275. (No195) (HMR_9577No195)
   pmet_HMR_9577 [cytosol] + 1.7361 prot_Q96Q15 [extracellular] -> ADP [cytosol] + phosphoprotein [cytosol]
   Genes: SMG1

276. (No196) (HMR_9577No196)
   5.291e-05 prot_Q13627 [extracellular] + pmet_HMR_9577 [cytosol] -> ADP [cytosol] + phosphoprotein [cytosol]
   Genes: DYRK1A

277. (No197) (HMR_9577No197)
   pmet_HMR_9577 [cytosol] + 1.7361 prot_Q9BXM7 [extracellular] -> ADP [cytosol] + phosphoprotein [cytosol]
   Genes: PINK1

278. (No198) (HMR_9577No198)
   pmet_HMR_9577 [cytosol] + 1.7361 prot_P11801 [extracellular] -> ADP [cytosol] + phosphoprotein [cytosol]
   Genes: PSKH1

279. (No199) (HMR_9577No199)
   pmet_HMR_9577 [cytosol] + 2.8058e-05 prot_Q6P5Z2 [extracellular] -> ADP [cytosol] + phosphoprotein [cytosol]
   Genes: PKN3

280. (No200) (HMR_9577No200)
   pmet_HMR_9577 [cytosol] + 1.7361 prot_Q7L7X3 [extracellular] -> ADP [cytosol] + phosphoprotein [cytosol]
   Genes: TAOK1

281. (No201) (HMR_9577No201)
   pmet_HMR_9577 [cytosol] + 1.7361 prot_Q9Y2K2 [extracellular] -> ADP [cytosol] + phosphoprotein [cytosol]
   Genes: SIK3

282. (No202) (HMR_9577No202)
   pmet_HMR_9577 [cytosol] + 1.7361 prot_Q86SG6 [extracellular] -> ADP [cytosol] + phosphoprotein [cytosol]
   Genes: NEK8

283. (No203) (HMR_9577No203)
   pmet_HMR_9577 [cytosol] + 1.7361 prot_O75676 [extracellular] -> ADP [cytosol] + phosphoprotein [cytosol]
   Genes: RPS6KA4

284. (No204) (HMR_9577No204)
   pmet_HMR_9577 [cytosol] + 1.7361 prot_P49137 [extracellular] -> ADP [cytosol] + phosphoprotein [cytosol]
   Genes: MAPKAPK2

285. (No205) (HMR_9577No205)
   pmet_HMR_9577 [cytosol] + 1.7361 prot_Q86Z02 [extracellular] -> ADP [cytosol] + phosphoprotein [cytosol]
   Genes: HIPK1

286. (No206) (HMR_9577No206)
   pmet_HMR_9577 [cytosol] + 1.7361 prot_Q9NRP7 [extracellular] -> ADP [cytosol] + phosphoprotein [cytosol]
   Genes: STK36

287. (No207) (HMR_9577No207)
   pmet_HMR_9577 [cytosol] + 1.7361 prot_Q9H093 [extracellular] -> ADP [cytosol] + phosphoprotein [cytosol]
   Genes: NUAK2

288. (No208) (HMR_9577No208)
   pmet_HMR_9577 [cytosol] + 2.8058e-05 prot_P41743 [extracellular] -> ADP [cytosol] + phosphoprotein [cytosol]
   Genes: PRKCI

289. (No209) (HMR_9577No209)
   pmet_HMR_9577 [cytosol] + 1.7361 prot_Q9NRH2 [extracellular] -> ADP [cytosol] + phosphoprotein [cytosol]
   Genes: SNRK

290. (No210) (HMR_9577No210)
   pmet_HMR_9577 [cytosol] + 5.0505e-06 prot_Q05655 [extracellular] -> ADP [cytosol] + phosphoprotein [cytosol]
   Genes: PRKCD

291. (No211) (HMR_9577No211)
   pmet_HMR_9577 [cytosol] + 1.7361 prot_Q9UEE5 [extracellular] -> ADP [cytosol] + phosphoprotein [cytosol]
   Genes: STK17A

292. (No212) (HMR_9577No212)
   pmet_HMR_9577 [cytosol] + 1.7361 prot_Q00535 [extracellular] -> ADP [cytosol] + phosphoprotein [cytosol]
   Genes: CDK5

293. (No213) (HMR_9577No213)
   pmet_HMR_9577 [cytosol] + 2.8058e-05 prot_Q14296 [extracellular] -> ADP [cytosol] + phosphoprotein [cytosol]
   Genes: FASTK

294. (No214) (HMR_9577No214)
   pmet_HMR_9577 [cytosol] + 1.7361 prot_Q9Y3S1 [extracellular] -> ADP [cytosol] + phosphoprotein [cytosol]
   Genes: WNK2

295. (No215) (HMR_9577No215)
   pmet_HMR_9577 [cytosol] + 5.0505e-06 prot_Q14680 [extracellular] -> ADP [cytosol] + phosphoprotein [cytosol]
   Genes: MELK

296. (No216) (HMR_9577No216)
   pmet_HMR_9577 [cytosol] + 1.7361 prot_Q86UX6 [extracellular] -> ADP [cytosol] + phosphoprotein [cytosol]
   Genes: STK32C

297. (No217) (HMR_9577No217)
   pmet_HMR_9577 [cytosol] + 1.7361 prot_Q13418 [extracellular] -> ADP [cytosol] + phosphoprotein [cytosol]
   Genes: ILK

298. (No218) (HMR_9577No218)
   pmet_HMR_9577 [cytosol] + 5.0505e-06 prot_P30291 [extracellular] -> ADP [cytosol] + phosphoprotein [cytosol]
   Genes: WEE1

299. (No219) (HMR_9577No219)
   pmet_HMR_9577 [cytosol] + 0.00028345 prot_Q13164 [extracellular] -> ADP [cytosol] + phosphoprotein [cytosol]
   Genes: MAPK7

300. (No220) (HMR_9577No220)
   pmet_HMR_9577 [cytosol] + 0.020042 prot_P53350 [extracellular] -> ADP [cytosol] + phosphoprotein [cytosol]
   Genes: PLK1

301. (No221) (HMR_9577No221)
   pmet_HMR_9577 [cytosol] + 0.00099206 prot_Q9NYV4 [extracellular] -> ADP [cytosol] + phosphoprotein [cytosol]
   Genes: CDK12

302. (No222) (HMR_9577No222)
   pmet_HMR_9577 [cytosol] + 1.7361 prot_O43293 [extracellular] -> ADP [cytosol] + phosphoprotein [cytosol]
   Genes: DAPK3

303. (No223) (HMR_9577No223)
   pmet_HMR_9577 [cytosol] + 1.7361 prot_Q96C45 [extracellular] -> ADP [cytosol] + phosphoprotein [cytosol]
   Genes: ULK4

304. (No224) (HMR_9577No224)
   pmet_HMR_9577 [cytosol] + 1.7361 prot_Q12851 [extracellular] -> ADP [cytosol] + phosphoprotein [cytosol]
   Genes: MAP4K2

305. (No225) (HMR_9577No225)
   0.003268 prot_Q96KB5 [extracellular] + pmet_HMR_9577 [cytosol] -> ADP [cytosol] + phosphoprotein [cytosol]
   Genes: PBK

306. (No226) (HMR_9577No226)
   pmet_HMR_9577 [cytosol] + 2.1368e-06 prot_Q8NB16 [extracellular] -> ADP [cytosol] + phosphoprotein [cytosol]
   Genes: MLKL

307. (No227) (HMR_9577No227)
   0.003268 prot_Q02750 [extracellular] + pmet_HMR_9577 [cytosol] -> ADP [cytosol] + phosphoprotein [cytosol]
   Genes: MAP2K1

308. (No228) (HMR_9577No228)
   pmet_HMR_9577 [cytosol] + 1.7361 prot_Q9HCP0 [extracellular] -> ADP [cytosol] + phosphoprotein [cytosol]
   Genes: CSNK1G1

309. (No229) (HMR_9577No229)
   pmet_HMR_9577 [cytosol] + 1.7361 prot_O43683 [extracellular] -> ADP [cytosol] + phosphoprotein [cytosol]
   Genes: BUB1

310. (No230) (HMR_9577No230)
   pmet_HMR_9577 [cytosol] + 0.0010684 prot_Q9Y2U5 [extracellular] -> ADP [cytosol] + phosphoprotein [cytosol]
   Genes: MAP3K2

311. (No231) (HMR_9577No231)
   pmet_HMR_9577 [cytosol] + 1.7361 prot_Q9H0K1 [extracellular] -> ADP [cytosol] + phosphoprotein [cytosol]
   Genes: SIK2

312. (No232) (HMR_9577No232)
   pmet_HMR_9577 [cytosol] + 0.00099206 prot_P06493 [extracellular] -> ADP [cytosol] + phosphoprotein [cytosol]
   Genes: CDK1

313. (No233) (HMR_9577No233)
   pmet_HMR_9577 [cytosol] + 1.7361 prot_Q8N568 [extracellular] -> ADP [cytosol] + phosphoprotein [cytosol]
   Genes: DCLK2

314. (No234) (HMR_9577No234)
   pmet_HMR_9577 [cytosol] + 2.8058e-05 prot_Q02156 [extracellular] -> ADP [cytosol] + phosphoprotein [cytosol]
   Genes: PRKCE

315. (No235) (HMR_9577No235)
   pmet_HMR_9577 [cytosol] + 1.7361 prot_Q6DT37 [extracellular] -> ADP [cytosol] + phosphoprotein [cytosol]
   Genes: CDC42BPG

316. (No236) (HMR_9577No236)
   pmet_HMR_9577 [cytosol] + 1.7361 prot_Q9NZJ5 [extracellular] -> ADP [cytosol] + phosphoprotein [cytosol]
   Genes: EIF2AK3

317. (No237) (HMR_9577No237)
   pmet_HMR_9577 [cytosol] + 1.7361 prot_Q96S44 [extracellular] -> ADP [cytosol] + phosphoprotein [cytosol]
   Genes: TP53RK

318. (No238) (HMR_9577No238)
   pmet_HMR_9577 [cytosol] + 1.7361 prot_O95747 [extracellular] -> ADP [cytosol] + phosphoprotein [cytosol]
   Genes: OXSR1

319. (No239) (HMR_9577No239)
   pmet_HMR_9577 [cytosol] + 0.0010684 prot_Q16584 [extracellular] -> ADP [cytosol] + phosphoprotein [cytosol]
   Genes: MAP3K11

320. (No240) (HMR_9577No240)
   pmet_HMR_9577 [cytosol] + 0.020042 prot_Q9H4B4 [extracellular] -> ADP [cytosol] + phosphoprotein [cytosol]
   Genes: PLK3

321. (No241) (HMR_9577No241)
   pmet_HMR_9577 [cytosol] + 1.7361 prot_Q13535 [extracellular] -> ADP [cytosol] + phosphoprotein [cytosol]
   Genes: ATR

322. (No242) (HMR_9577No242)
   pmet_HMR_9577 [cytosol] + 1.7361 prot_Q9UBS0 [extracellular] -> ADP [cytosol] + phosphoprotein [cytosol]
   Genes: RPS6KB2

323. (No243) (HMR_9577No243)
   5.291e-05 prot_P49760 [extracellular] + pmet_HMR_9577 [cytosol] -> ADP [cytosol] + phosphoprotein [cytosol]
   Genes: CLK2

324. (No244) (HMR_9577No244)
   pmet_HMR_9577 [cytosol] + 1.7361 prot_O75385 [extracellular] -> ADP [cytosol] + phosphoprotein [cytosol]
   Genes: ULK1

325. (No245) (HMR_9577No245)
   pmet_HMR_9577 [cytosol] + 1.7361 prot_P51812 [extracellular] -> ADP [cytosol] + phosphoprotein [cytosol]
   Genes: RPS6KA3

326. (No246) (HMR_9577No246)
   pmet_HMR_9577 [cytosol] + 1.7361 prot_Q9BXA6 [extracellular] -> ADP [cytosol] + phosphoprotein [cytosol]
   Genes: TSSK6

327. (No247) (HMR_9577No247)
   pmet_HMR_9577 [cytosol] + 1.7361 prot_O75460 [extracellular] -> ADP [cytosol] + phosphoprotein [cytosol]
   Genes: ERN1

328. (No248) (HMR_9577No248)
   pmet_HMR_9577 [cytosol] + 1.7361 prot_O14976 [extracellular] -> ADP [cytosol] + phosphoprotein [cytosol]
   Genes: GAK

329. (No249) (HMR_9577No249)
   pmet_HMR_9577 [cytosol] + 1.7361 prot_Q96GD4 [extracellular] -> ADP [cytosol] + phosphoprotein [cytosol]
   Genes: AURKB

330. (No250) (HMR_9577No250)
   5.291e-05 prot_P49761 [extracellular] + pmet_HMR_9577 [cytosol] -> ADP [cytosol] + phosphoprotein [cytosol]
   Genes: CLK3

331. (No251) (HMR_9577No251)
   pmet_HMR_9577 [cytosol] + 1.7361 prot_Q13177 [extracellular] -> ADP [cytosol] + phosphoprotein [cytosol]
   Genes: PAK2

332. (No252) (HMR_9577No252)
   pmet_HMR_9577 [cytosol] + 0.00028345 prot_Q8TD08 [extracellular] -> ADP [cytosol] + phosphoprotein [cytosol]
   Genes: MAPK15

333. (No253) (HMR_9577No253)
   pmet_HMR_9577 [cytosol] + 1.7361 prot_P53671 [extracellular] -> ADP [cytosol] + phosphoprotein [cytosol]
   Genes: LIMK2

334. (No254) (HMR_9577No254)
   pmet_HMR_9577 [cytosol] + 2.8058e-05 prot_Q8IU85 [extracellular] -> ADP [cytosol] + phosphoprotein [cytosol]
   Genes: CAMK1D

335. (No255) (HMR_9577No255)
   pmet_HMR_9577 [cytosol] + 1.7361 prot_Q9UHD2 [extracellular] -> ADP [cytosol] + phosphoprotein [cytosol]
   Genes: TBK1

336. (No256) (HMR_9577No256)
   pmet_HMR_9577 [cytosol] + 1.7361 prot_O96017 [extracellular] -> ADP [cytosol] + phosphoprotein [cytosol]
   Genes: CHEK2

337. (No257) (HMR_9577No257)
   pmet_HMR_9577 [cytosol] + 1.7361 prot_P51817 [extracellular] -> ADP [cytosol] + phosphoprotein [cytosol]
   Genes: PRKX

338. (No258) (HMR_9577No258)
   pmet_HMR_9577 [cytosol] + 1.7361 prot_P51617 [extracellular] -> ADP [cytosol] + phosphoprotein [cytosol]
   Genes: IRAK1

339. (No259) (HMR_9577No259)
   pmet_HMR_9577 [cytosol] + 2.8058e-05 prot_Q15139 [extracellular] -> ADP [cytosol] + phosphoprotein [cytosol]
   Genes: PRKD1

340. (No260) (HMR_9577No260)
   pmet_HMR_9577 [cytosol] + 0.00099206 prot_Q15131 [extracellular] -> ADP [cytosol] + phosphoprotein [cytosol]
   Genes: CDK10

341. (No261) (HMR_9577No261)
   pmet_HMR_9577 [cytosol] + 0.00028345 prot_Q15759 [extracellular] -> ADP [cytosol] + phosphoprotein [cytosol]
   Genes: MAPK11

342. (No262) (HMR_9577No262)
   pmet_HMR_9577 [cytosol] + 1.7361 prot_P11274 [extracellular] -> ADP [cytosol] + phosphoprotein [cytosol]
   Genes: BCR

343. (No263) (HMR_9577No263)
   pmet_HMR_9577 [cytosol] + 0.00028345 prot_P53778 [extracellular] -> ADP [cytosol] + phosphoprotein [cytosol]
   Genes: MAPK12

344. (No264) (HMR_9577No264)
   pmet_HMR_9577 [cytosol] + 2.1368e-06 prot_P31321 [extracellular] -> ADP [cytosol] + phosphoprotein [cytosol]
   Genes: PRKAR1B

345. (No265) (HMR_9577No265)
   pmet_HMR_9577 [cytosol] + 1.7361 prot_Q99570 [extracellular] -> ADP [cytosol] + phosphoprotein [cytosol]
   Genes: PIK3R4

346. (No266) (HMR_9577No266)
   pmet_HMR_9577 [cytosol] + 1.7361 prot_P53355 [extracellular] -> ADP [cytosol] + phosphoprotein [cytosol]
   Genes: DAPK1

347. (No267) (HMR_9577No267)
   pmet_HMR_9577 [cytosol] + 0.0010684 prot_Q99683 [extracellular] -> ADP [cytosol] + phosphoprotein [cytosol]
   Genes: MAP3K5

348. (No268) (HMR_9577No268)
   pmet_HMR_9577 [cytosol] + 1.7361 prot_Q9NWZ3 [extracellular] -> ADP [cytosol] + phosphoprotein [cytosol]
   Genes: IRAK4

349. (No269) (HMR_9577No269)
   pmet_HMR_9577 [cytosol] + 1.7361 prot_Q86V86 [extracellular] -> ADP [cytosol] + phosphoprotein [cytosol]
   Genes: PIM3

350. (No270) (HMR_9577No270)
   pmet_HMR_9577 [cytosol] + 1.7361 prot_Q9UKI8 [extracellular] -> ADP [cytosol] + phosphoprotein [cytosol]
   Genes: TLK1

351. (No271) (HMR_9577No271)
   pmet_HMR_9577 [cytosol] + 1.7361 prot_Q9UEW8 [extracellular] -> ADP [cytosol] + phosphoprotein [cytosol]
   Genes: STK39

352. (No272) (HMR_9577No272)
   pmet_HMR_9577 [cytosol] + 1.7361 prot_Q9Y5S2 [extracellular] -> ADP [cytosol] + phosphoprotein [cytosol]
   Genes: CDC42BPB

353. (No273) (HMR_9577No273)
   pmet_HMR_9577 [cytosol] + 0.0010684 prot_Q99759 [extracellular] -> ADP [cytosol] + phosphoprotein [cytosol]
   Genes: MAP3K3

354. (No274) (HMR_9577No274)
   pmet_HMR_9577 [cytosol] + 2.8058e-05 prot_Q13873 [extracellular] -> ADP [cytosol] + phosphoprotein [cytosol]
   Genes: BMPR2

355. (No275) (HMR_9577No275)
   pmet_HMR_9577 [cytosol] + 1.7361 prot_P49842 [extracellular] -> ADP [cytosol] + phosphoprotein [cytosol]
   Genes: WHR1

356. (No276) (HMR_9577No276)
   pmet_HMR_9577 [cytosol] + 2.1368e-06 prot_P67870 [extracellular] -> ADP [cytosol] + phosphoprotein [cytosol]
   Genes: CSNK2B

357. (No277) (HMR_9577No277)
   pmet_HMR_9577 [cytosol] + 1.7361 prot_Q9Y2H1 [extracellular] -> ADP [cytosol] + phosphoprotein [cytosol]
   Genes: STK38L

358. (No278) (HMR_9577No278)
   pmet_HMR_9577 [cytosol] + 1.7361 prot_P49674 [extracellular] -> ADP [cytosol] + phosphoprotein [cytosol]
   Genes: CSNK1E

359. (No279) (HMR_9577No279)
   pmet_HMR_9577 [cytosol] + 0.00099206 prot_P21127 [extracellular] -> ADP [cytosol] + phosphoprotein [cytosol]
   Genes: CDK11B

360. (No280) (HMR_9577No280)
   pmet_HMR_9577 [cytosol] + 0.00099206 prot_Q00526 [extracellular] -> ADP [cytosol] + phosphoprotein [cytosol]
   Genes: CDK3

361. (No281) (HMR_9577No281)
   pmet_HMR_9577 [cytosol] + 1.7361 prot_P78527 [extracellular] -> ADP [cytosol] + phosphoprotein [cytosol]
   Genes: PRKDC

362. (No282) (HMR_9577No282)
   pmet_HMR_9577 [cytosol] + 2.8058e-05 prot_Q14164 [extracellular] -> ADP [cytosol] + phosphoprotein [cytosol]
   Genes: IKBKE

363. (No51) (HMR_9578No51)
   1.0767e-06 prot_Q8TE77 [extracellular] + pmet_HMR_9578 [cytosol] -> [protein] [cytosol] + H+ [cytosol] + Pi [cytosol]
   Genes: SSH3

364. (No52) (HMR_9578No52)
   pmet_HMR_9578 [cytosol] + 1.634e-06 prot_O14595 [extracellular] -> [protein] [cytosol] + H+ [cytosol] + Pi [cytosol]
   Genes: CTDSP2

365. (No53) (HMR_9578No53)
   pmet_HMR_9578 [cytosol] + 2.8607e-07 prot_P41236 [extracellular] -> [protein] [cytosol] + H+ [cytosol] + Pi [cytosol]
   Genes: PPP1R2

366. (No54) (HMR_9578No54)
   1.0767e-06 prot_Q13202 [extracellular] + pmet_HMR_9578 [cytosol] -> [protein] [cytosol] + H+ [cytosol] + Pi [cytosol]
   Genes: DUSP8

367. (No55) (HMR_9578No55)
   pmet_HMR_9578 [cytosol] + 1.634e-06 prot_P36873 [extracellular] -> [protein] [cytosol] + H+ [cytosol] + Pi [cytosol]
   Genes: PPP1CC

368. (No56) (HMR_9578No56)
   1.0767e-06 prot_Q4G0W2 [extracellular] + pmet_HMR_9578 [cytosol] -> [protein] [cytosol] + H+ [cytosol] + Pi [cytosol]
   Genes: DUSP28

369. (No57) (HMR_9578No57)
   pmet_HMR_9578 [cytosol] + 1.634e-06 prot_P62140 [extracellular] -> [protein] [cytosol] + H+ [cytosol] + Pi [cytosol]
   Genes: PPP1CB

370. (No58) (HMR_9578No58)
   pmet_HMR_9578 [cytosol] + 1.634e-06 prot_Q96HS1 [extracellular] -> [protein] [cytosol] + H+ [cytosol] + Pi [cytosol]
   Genes: PGAM5